One subsystem of Path2Models BMID000000142658, a genome-scale metabolic model of Rhodanobacter sp. 2APBS1: 10 reactions and 11 genes.
The model assigns no subsystems; reactions are grouped by the KEGG pathway of their KEGG reaction, so a group may be only a fragment of its pathway. Arrows are two-way because the pipeline did not curate directions.

reaction | equation | compartment | EC | gene rule | PMID
O3-acetyl-L-serine:hydrogen-sulfide 2-amino-2-carboxyethyltransferase | acetate + L-cysteine zwitterion ⇌ O-acetyl-L-serine zwitterion + hydrogen sulfide | intracellular | 2.5.1.47, 2.5.1.49, 2.5.1.65, 4.2.99.8 | R2APBS1_0631 or R2APBS1_1504 or R2APBS1_2294 or R2APBS1_2884 | -
hydrogen-sulfide:NADP+ oxidoreductase | 3 H2O + 3 NADP(+) + hydrogen sulfide ⇌ 3 H(+) + 3 NADPH + HSO(3)(-) | intracellular | 1.8.1.2, 1.8.2.2 | R2APBS1_1103 or R2APBS1_1499 or R2APBS1_1500 | -
adenosine 3',5'-bisphosphate,sulfite:oxidized-thioredoxin oxidoreductase (3'-phosphoadenosine-5'-phosphosulfate -forming) | H(+) + thioredoxin disulfide + adenosine 3',5'-bisphosphate + HSO(3)(-) ⇌ thioredoxin + 3'-phosphoadenosine-5'-phosphosulfate | intracellular | 1.8.4.8 | R2APBS1_1501 | -
ATP:adenylylsulfate 3'-phosphotransferase | H(+) + 3'-phosphoadenosine-5'-phosphosulfate + ADP ⇌ adenosine 5'-phosphosulfate + ATP | intracellular | 2.7.1.25 | R2APBS1_0593 or R2APBS1_0873 | -
ATP:sulfate adenylyltransferase | H(+) + ATP + sulfate ⇌ diphosphate(3-) + adenosine 5'-phosphosulfate | intracellular | 2.7.7.4 | R2APBS1_0592 or R2APBS1_0593 | -
3'-Phospho-5'-adenylyl sulfate 3'-phosphohydrolase | H2O + 3'-phosphoadenosine-5'-phosphosulfate ⇌ adenosine 5'-phosphosulfate + phosphate | intracellular | 3.1.3.7 | R2APBS1_0873 or R2APBS1_0593 | -
ADP:sulfate adenylyltransferase | H(+) + sulfate + ADP ⇌ adenosine 5'-phosphosulfate + phosphate | intracellular | 2.7.7.5 | R2APBS1_0592 or R2APBS1_0593 | -
Adenylylsulfate sulfohydrolase | H2O + adenosine 5'-phosphosulfate ⇌ 2 H(+) + AMP + sulfate | intracellular | 3.6.2.1 | R2APBS1_0592 or R2APBS1_0593 | -
Hydrogen-sulfide:ferredoxin oxidoreductase | 8 H(+) + 3 reduced ferredoxin + HSO(3)(-) ⇌ 3 oxidized ferredoxin + 3 H2O + hydrogen sulfide | intracellular | 1.8.7.1 | R2APBS1_1103 or R2APBS1_1499 or R2APBS1_1500 | -
hydrogen-sulfide:acceptor oxidoreductase | 3 H2O + hydrogen sulfide + an oxidized electron acceptor ⇌ 6 H(+) + AH2 + HSO(3)(-) | intracellular | 1.8.99.1 | R2APBS1_1103 or R2APBS1_1499 or R2APBS1_1500 | -

Subsystem: Sulfur metabolism